One subsystem of EMBL GEMs Bifidobacterium pseudolongum PV8 2, a genome-scale metabolic model of Bifidobacterium pseudolongum PV8 2: 19 reactions and 19 genes.
The model file names no subsystems; reactions are grouped by the subsystem or pathway that their identifiers have in BiGG, VMH, KEGG or MetaCyc, so a group may be only a fragment of its pathway.

1. 3-deoxy-D-arabino-heptulosonate 7-phosphate synthetase, EC 2.5.1.54
   D-Erythrose 4-phosphate + H2O + Phosphoenolpyruvate → 2-Dehydro-3-deoxy-D-arabino-heptonate 7-phosphate + Phosphate  (cytosol)
   Genes: WP_039171159.1 or WP_039171164.1

2. 3-dehydroquinate synthase, EC 4.2.3.4
   2-Dehydro-3-deoxy-D-arabino-heptonate 7-phosphate → 3-Dehydroquinate + Phosphate  (cytosol)
   Genes: WP_039171906.1

3. 3-dehydroquinate dehydratase, irreversible, EC 4.2.1.10
   3-Dehydroquinate → 3-Dehydroshikimate + H2O  (cytosol)
   Genes: WP_022858616.1 or WP_039171904.1

4. Shikimate dehydrogenase, EC 1.1.1.282
   3-Dehydroshikimate + H+ + NADPH ⇌ NADP+ + Shikimate  (cytosol)
   Genes: WP_039171827.1

5. Shikimate kinase, EC 2.7.1.71
   ATP + Shikimate → ADP + H+ + Shikimate 5-phosphate  (cytosol)

6. 3-phosphoshikimate 1-carboxyvinyltransferase, EC 2.5.1.19
   Phosphoenolpyruvate + Shikimate 5-phosphate ⇌ 5-O-(1-Carboxyvinyl)-3-phosphoshikimate + Phosphate  (cytosol)
   Genes: WP_022857645.1

7. Chorismate synthase, EC 4.2.3.5
   5-O-(1-Carboxyvinyl)-3-phosphoshikimate → Chorismate + Phosphate  (cytosol)
   Genes: WP_039171908.1

8. Anthranilate synthase, EC 4.1.3.27
   Chorismate + L-Glutamine → Anthranilate + L-Glutamate + H+ + Pyruvate  (cytosol)
   Genes: WP_026647822.1 or WP_039171769.1

9. Anthranilate phosphoribosyltransferase, EC 2.4.2.18
   Anthranilate + 5-Phospho-alpha-D-ribose 1-diphosphate → Diphosphate + N-(5-Phospho-D-ribosyl)anthranilate  (cytosol)
   Genes: WP_022858750.1

10. Phosphoribosylanthranilate isomerase (irreversible), EC 5.3.1.24
   N-(5-Phospho-D-ribosyl)anthranilate → 1-(2-Carboxyphenylamino)-1-deoxy-D-ribulose 5-phosphate  (cytosol)
   Genes: WP_022858036.1

11. Indole-3-glycerol-phosphate synthase, EC 4.1.1.48
   1-(2-Carboxyphenylamino)-1-deoxy-D-ribulose 5-phosphate + H+ → C'-(3-Indolyl)-glycerol 3-phosphate + CO2 + H2O  (cytosol)

12. Tryptophan synthase (indoleglycerol phosphate), EC 4.2.1.20
   C'-(3-Indolyl)-glycerol 3-phosphate + L-Serine → Glyceraldehyde 3-phosphate + H2O + L-Tryptophan  (cytosol)
   Genes: WP_039171771.1 and WP_081277522.1

13. Tryptophan synthase (indoleglycerol phosphate), EC 4.2.1.20
   C'-(3-Indolyl)-glycerol 3-phosphate → Glyceraldehyde 3-phosphate + Indole  (cytosol)
   Genes: WP_039171771.1 and WP_081277522.1

14. Tryptophan synthase (indole), EC 4.2.1.20
   Indole + L-Serine → H2O + L-Tryptophan  (cytosol)
   Genes: WP_039171771.1 and WP_081277522.1

15. Phenylalanine transaminase, EC 2.6.1.9
   2-Oxoglutarate + L-Phenylalanine ⇌ L-Glutamate + Phenylpyruvate  (cytosol)
   Genes: WP_026647971.1 or WP_039171050.1 or WP_039171819.1 or WP_039172239.1

16. Tyrosine transaminase, EC 2.6.1.1, 2.6.1.5, 2.6.1.57
   2-Oxoglutarate + L-Tyrosine ⇌ 3-(4-Hydroxyphenyl)pyruvate + L-Glutamate  (cytosol)
   Genes: WP_026647971.1 or WP_039171050.1 or WP_039171819.1 or WP_039172239.1

17. Chorismate mutase, EC 5.4.99.5
   Chorismate → Prephenate  (cytosol)

18. Prephenate dehydratase, EC 4.2.1.91
   H+ + Prephenate → CO2 + H2O + Phenylpyruvate  (cytosol)
   Genes: WP_022857979.1

19. Indole 3 pyruvate decarboxylase, EC 4.1.1.74
   H+ + Indolepyruvate ⇌ CO2 + Indole 3 acetaldehyde  (cytosol)

Genes: WP_022858750.1, WP_026647822.1, WP_039171769.1, WP_039171908.1, WP_039171159.1, WP_039171164.1, WP_039171906.1, WP_022858616.1, WP_039171904.1, WP_026647971.1, WP_039171050.1, WP_039171819.1, WP_039172239.1, WP_022857979.1, WP_022858036.1, WP_022857645.1, WP_039171827.1, WP_039171771.1, WP_081277522.1

Subsystem: Tyrosine, Tryptophan, and Phenylalanine Metabolism